iTH366_modified_tewari (Nexia23/Plasmodium_abs_FBA): Carbohydrates AminosugarsMetabolism
Organism: an organism or community that the file does not name
7 reactions and 8 genes.

1. glutamine-fructose-6-phosphate transaminase (isomerizing) (GF6PTA), EC 2.6.1.16
   D-Fructose-6-phosphate + L-Glutamine → D-Glucosamine-6-phosphate + L-Glutamate  (cyto)
   Genes: PF10_0245

2. glucosamine-phosphate N-acetyltransferase (ACGAM6PS), EC 2.3.1.4
   Acetyl-CoA + D-Glucosamine-6-phosphate ⇌ N-Acetyl-D-glucosamine-6-phosphate + Coenzyme-A + H  (cyto)

3. Phosphoacetylglucosamine mutase (ACGAMPM), EC 5.4.2.3
   N-Acetyl-D-glucosamine-6-phosphate ⇌ N-Acetyl-D-glucosamine-1-phosphate  (cyto)
   Genes: PF11_0311

4. UDP-N-acetylglucosamine diphosphorylase (UAGDP), EC 2.7.7.23
   N-Acetyl-D-glucosamine-1-phosphate + H + UTP → Diphosphate + UDP-N-acetyl-D-glucosamine  (cyto)
   Genes: MAL13P1_218

5. UDP-N-acetylglucosamine-dolichyl-phosphate N-acetylglucosaminephosphotransferase (GLCNACPT)
   0.1 Dolichol phosphate + UDP-N-acetyl-D-glucosamine → 0.1 N-Acetyl-D-glucosaminyldiphosphodolichol, human liver homolog + UMP  (cyto)
   Genes: PFC0935c

6. dolichyl-diphosphooligosaccharide-protein glycotransferase (DOLASNT)
   rotein-linke + 0.1 alpha-D-Glucosyl)3-(alpha-D-mannosyl)8-beta-D-mannosyl-diacetylchitobiosyldiphosphodolichol → 0.1 Dolichol diphosphate + alpha-D-Glucosyl)3-(alpha-D-mannosyl)8-beta-D-mannosyl-diacetylchitobiosyl-L-asparagine + H  (cyto)
   Genes: (PF11_0173) or (PFI0960w)

7. chitinase (CHTNASE)
   hitin + 2 H2O → 3 N-Acetyl-D-glucosamine  (cyto)
   Genes: (PF07_0009) or (PFL2510w)